One subsystem of Path2Models BMID000000141024, a genome-scale metabolic model of Streptococcus pneumoniae (strain Taiwan19F-14): 8 reactions and 8 genes.
The model assigns no subsystems; reactions are grouped by the KEGG pathway of their KEGG reaction, so a group may be only a fragment of its pathway. Arrows are two-way because the pipeline did not curate directions.

reaction | equation | compartment | EC | gene rule | PMID
L-Glutamate:ammonia ligase (ADP-forming) | H(+) + L-glutamine zwitterion + ADP + phosphate <-> NH4(+) + ATP + L-glutamate | intracellular | 6.3.1.2 | SPT_0539 or MetaCyc_GI07_533_MONOMER | -
L-Glutamate:NADP+ oxidoreductase (deaminating) | H2O + NADP(+) + L-glutamate <-> H(+) + NH4(+) + 2-oxoglutarate + NADPH | intracellular | 1.4.1.13, 1.4.1.2, 1.4.1.3, 1.4.1.4 | SPT_0923 or MetaCyc_GI07_901_MONOMER | -
L-glutamate:NAD+ oxidoreductase (deaminating) | H2O + NAD(+) + L-glutamate <-> H(+) + NADH(2-) + NH4(+) + 2-oxoglutarate | intracellular | 1.4.1.2, 1.4.1.3, 1.4.1.4 | SPT_0923 | -
L-glutamate:NAD+ oxidoreductase (transaminating) | H(+) + NADH(2-) + 2-oxoglutarate + L-glutamine zwitterion <-> NAD(+) + 2 L-glutamate | intracellular | 1.4.1.14 | SPT_0923 | -
L-Glutamate:NADP+ oxidoreductase (transaminating) | H(+) + 2-oxoglutarate + L-glutamine zwitterion + NADPH <-> NADP(+) + 2 L-glutamate | intracellular | 1.4.1.13 | SPT_0923 | -
Carbon-dioxide:ammonia ligase (ADP-forming,carbamate-phosphorylating) | 3 H(+) + carbamoyl phosphate(2-) + 2 ADP + phosphate <-> CO(2) + NH4(+) + H2O + 2 ATP | intracellular | 6.3.4.16 | SPT_2162 or MetaCyc_GI07_1281_MONOMER | -
carbonate hydro-lyase (carbon-dioxide-forming) | H(+) + bicarbonate <-> CO(2) + H2O | intracellular | 1.6.5.4, 4.2.1.1 | SPT_0064 or MetaCyc_GI07_64_MONOMER | -
ATP:carbamate phosphotransferase | ATP + carbamate <-> carbamoyl phosphate(2-) + ADP | intracellular | 2.7.2.2, 6.3.4.16 | SPT_2162 | -

Genes: SPT_0923, MetaCyc_GI07_901_MONOMER, SPT_0539, MetaCyc_GI07_533_MONOMER, SPT_0064, MetaCyc_GI07_64_MONOMER, SPT_2162, MetaCyc_GI07_1281_MONOMER

Subsystem: Nitrogen metabolism